6. Metabolism of other amino acids in an organism or community that the file does not name (part 10 of 11)
Subsystem of Model Exported from COBRA Toolbox (lzh0321/dMORP-different-pH), a genome-scale metabolic model of an organism or community that the file does not name. It holds 1529 reactions and 554 genes.

1246. Raffinose galactohydrolase
   H2O [cytoplasm] + Melitose [cytoplasm] + 0.00301635 prot-A0A8B4BWV9 [unknownCompartment3] => Galactose [cytoplasm] + Sucrose [cytoplasm]
   Genes: SAMN02745208_02422

1247. rxn03838
   H2O [cytoplasm] + Manninotriose [cytoplasm] + 0.00301635 prot-A0A8B4BWV9 [unknownCompartment3] => Galactose [cytoplasm] + Melibiose [cytoplasm]
   Genes: SAMN02745208_02422

1248. alpha-D-Glucoside glucohydrolase
   H2O [cytoplasm] + Melibiose [cytoplasm] + 0.0216516 prot-A0A8B4BWV9 [unknownCompartment3] => Galactose [cytoplasm] + Glucose [cytoplasm]
   Genes: SAMN02745208_02422

1249. alpha,alpha-Trehalose-6-phosphate phosphoglucohydrolase
   H2O [cytoplasm] + Trehalose-6-phosphate [cytoplasm] + 3.28903 prot-A0A8B4BUL3 [unknownCompartment3] => Glucose [cytoplasm] + Glucose-6-phosphate [cytoplasm]
   Genes: SAMN02745208_00983

1250. 6-Phospho-beta-D-glucosyl-(1,4)-D-gluxose glucohydrolase
   Cellobiose-6-phosphate [cytoplasm] + H2O [cytoplasm] + 0.0786097 prot-A0A8B4BZH3 [unknownCompartment3] => Glucose [cytoplasm] + Glucose-6-phosphate [cytoplasm]
   Genes: SAMN02745208_03040

1251. Maltose:orthophosphate 1-beta-D-glucosyltransferase
   Maltose [cytoplasm] + Phosphate [cytoplasm] + 1.4137 prot-A0A8B4BW21 [unknownCompartment3] => Glucose [cytoplasm] + Glucose-1-phosphate [cytoplasm]
   Genes: SAMN02745208_02236

1252. Maltose:orthophosphate 1-beta-D-glucosyltransferase
   Maltose [cytoplasm] + Phosphate [cytoplasm] + 1.40116 prot-A0A8B4BT56 [unknownCompartment3] => Glucose [cytoplasm] + Glucose-1-phosphate [cytoplasm]
   Genes: SAMN02745208_01217

1253. myo-Inositol 1-phosphate phosphahydrolase
   H2O [cytoplasm] + Inositol-1-phosphate [cytoplasm] + 0.0310427 prot-A0A8B4BQ27 [unknownCompartment3] => L-Inositol [cytoplasm] + Phosphate [cytoplasm]
   Genes: SAMN02745208_00420

1254. myo-Inositol 4-phosphate phosphahydrolase
   H2O [cytoplasm] + Inositol-4-phosphate [cytoplasm] + 0.0310427 prot-A0A8B4BQ27 [unknownCompartment3] => L-Inositol [cytoplasm] + Phosphate [cytoplasm]
   Genes: SAMN02745208_00420

1255. 1D-myo-Inositol 3-phosphate phosphahydrolase
   H2O [cytoplasm] + Inositol-3-phosphate [cytoplasm] + 0.0310427 prot-A0A8B4BQ27 [unknownCompartment3] => L-Inositol [cytoplasm] + Phosphate [cytoplasm]
   Genes: SAMN02745208_00420

1256. hydrogen-peroxide:hydrogen-peroxide oxidoreductase
   2 H2O2 [cytoplasm] + 1.12313e-05 prot-A0A8B4BWY9 [unknownCompartment3] => 2 H2O [cytoplasm] + O2 [cytoplasm]
   Genes: SAMN02745208_02754

1257. Propinol adenylate:CoA ligase (AMP-forming)
   CoA [cytoplasm] + Propinol-adenylate [cytoplasm] + 0.113387 prot-A0A8B4BT27 [unknownCompartment3] => AMP [cytoplasm] + Propanoyl-CoA [cytoplasm]
   Genes: SAMN02745208_00170

1258. Propinol adenylate:CoA ligase (AMP-forming)
   CoA [cytoplasm] + Propinol-adenylate [cytoplasm] + 0.124137 prot-A0A8B4BT58 [unknownCompartment3] => AMP [cytoplasm] + Propanoyl-CoA [cytoplasm]
   Genes: SAMN02745208_00201

1259. Propanoate:CoA ligase (AMP-forming)
   PPi [cytoplasm] + Propinol-adenylate [cytoplasm] + 0.00174784 prot-A0A8B4BT27 [unknownCompartment3] => ATP [cytoplasm] + Propanoate [cytoplasm]
   Genes: SAMN02745208_00170

1260. ATP:acetate phosphotransferase
   ATP [cytoplasm] + Propanoate [cytoplasm] + 0.00802889 prot-A0A8B4BSN4 [unknownCompartment3] => ADP [cytoplasm] + Propanoyl-phosphate [cytoplasm]
   Genes: SAMN02745208_00163

1261. ATP:acetate phosphotransferase
   ATP [cytoplasm] + Propanoate [cytoplasm] + 0.00829315 prot-A0A8B4BUC1 [unknownCompartment3] => ADP [cytoplasm] + Propanoyl-phosphate [cytoplasm]
   Genes: SAMN02745208_00881

1262. propionyl-CoA synthetase;propanoate:CoA ligase (AMP-forming);propionate-CoA ligase
   ATP [cytoplasm] + CoA [cytoplasm] + Propanoate [cytoplasm] + 0.391184 prot-A0A8B4BT27 [unknownCompartment3] => AMP [cytoplasm] + PPi [cytoplasm] + Propanoyl-CoA [cytoplasm]
   Genes: SAMN02745208_00170

1263. Propanoate:CoA ligase (AMP-forming)
   PPi [cytoplasm] + Propinol-adenylate [cytoplasm] + 0.00191356 prot-A0A8B4BT58 [unknownCompartment3] => ATP [cytoplasm] + Propanoate [cytoplasm]
   Genes: SAMN02745208_00201

1264. Carbonic acid hydro-lyase (reversible)
   CO2 [cytoplasm] + H2O [cytoplasm] + 1.32222e-06 prot-A0A8B4BV40 [unknownCompartment3] => H2CO3 [cytoplasm]
   Genes: SAMN02745208_01925

1265. ATP:sulfate adenylyltransferase
   ATP [cytoplasm] + Sulfate [cytoplasm] + 0.331844 prot-A0A8B4BWK9 [unknownCompartment3] => APS [cytoplasm] + PPi [cytoplasm]
   Genes: SAMN02745208_02406

1266. ATP:adenylylsulfate 3-phosphotransferase
   APS [cytoplasm] + ATP [cytoplasm] + 1.47652 prot-A0A8B4BY12 [unknownCompartment3] => 3-phosphoadenylylsulfate [cytoplasm] + ADP [cytoplasm]
   Genes: SAMN02745208_02407

1267. 1-Acyl-sn-glycero-3-phosphoethanolamine aldehydohydrolase
   1-Acyl-sn-glycero-3-phosphoethanolamine [cytoplasm] + H2O [cytoplasm] + 0.00433741 prot-A0A8B4BQW9 [unknownCompartment3] => Fatty-acid [cytoplasm] + Glycerophosphoethanolamine [cytoplasm]
   Genes: SAMN02745208_00240

1268. phosphatidylcholine acylhydrolase (reversible)
   2 Fatty-acid [cytoplasm] + Glycerophosphocholine [cytoplasm] + 0.00433741 prot-A0A8B4BQW9 [unknownCompartment3] => H+ [cytoplasm] + 2 H2O [cytoplasm] + Phosphatidylcholine [cytoplasm]
   Genes: SAMN02745208_00240

1269. phosphatidylcholine acylhydrolase
   H+ [cytoplasm] + 2 H2O [cytoplasm] + Phosphatidylcholine [cytoplasm] + 0.00433741 prot-A0A8B4BQW9 [unknownCompartment3] => 2 Fatty-acid [cytoplasm] + Glycerophosphocholine [cytoplasm]
   Genes: SAMN02745208_00240

1270. 1-Acyl-sn-glycero-3-phosphocholine acylhydrolase (reversible)
   Fatty-acid [cytoplasm] + Glycerophosphocholine [cytoplasm] + 0.00433741 prot-A0A8B4BQW9 [unknownCompartment3] => 1-Acyl-sn-glycero-3-phosphocholine [cytoplasm] + H2O [cytoplasm]
   Genes: SAMN02745208_00240

1271. 1-Acyl-sn-glycero-3-phosphocholine acylhydrolase
   1-Acyl-sn-glycero-3-phosphocholine [cytoplasm] + H2O [cytoplasm] + 0.00433741 prot-A0A8B4BQW9 [unknownCompartment3] => Fatty-acid [cytoplasm] + Glycerophosphocholine [cytoplasm]
   Genes: SAMN02745208_00240

1272. sn-Glycero-3-phosphocholine glycerophosphohydrolase
   Glycerophosphocholine [cytoplasm] + H2O [cytoplasm] + 2.60043 prot-A0A8B4BXC1 [unknownCompartment3] => Choline [cytoplasm] + Glycerol-3-phosphate [cytoplasm]
   Genes: SAMN02745208_02900

1273. sn-Glycero-3-phosphocholine glycerophosphohydrolase
   Glycerophosphocholine [cytoplasm] + H2O [cytoplasm] + 2.78559 prot-A0A8B4BX32 [unknownCompartment3] => Choline [cytoplasm] + Glycerol-3-phosphate [cytoplasm]
   Genes: SAMN02745208_02495

1274. sn-Glycero-3-phosphocholine glycerophosphohydrolase
   Glycerophosphocholine [cytoplasm] + H2O [cytoplasm] + 2.43932 prot-A0A8B4BTX7 [unknownCompartment3] => Choline [cytoplasm] + Glycerol-3-phosphate [cytoplasm]
   Genes: SAMN02745208_01516

1275. sn-Glycero-3-phosphoethanolamine glycerophosphohydrolase
   Glycerophosphoethanolamine [cytoplasm] + H2O [cytoplasm] + 7.5649 prot-A0A8B4BXC1 [unknownCompartment3] => Ethanolamine [cytoplasm] + Glycerol-3-phosphate [cytoplasm]
   Genes: SAMN02745208_02900

1276. sn-Glycero-3-phosphoethanolamine glycerophosphohydrolase
   Glycerophosphoethanolamine [cytoplasm] + H2O [cytoplasm] + 8.10354 prot-A0A8B4BX32 [unknownCompartment3] => Ethanolamine [cytoplasm] + Glycerol-3-phosphate [cytoplasm]
   Genes: SAMN02745208_02495

1277. sn-Glycero-3-phosphoethanolamine glycerophosphohydrolase
   Glycerophosphoethanolamine [cytoplasm] + H2O [cytoplasm] + 7.09621 prot-A0A8B4BTX7 [unknownCompartment3] => Ethanolamine [cytoplasm] + Glycerol-3-phosphate [cytoplasm]
   Genes: SAMN02745208_01516

1278. ATP:AMP phosphotransferase
   AMP [cytoplasm] + ATP [cytoplasm] + 0.00759775 prot-A0A8B4BUX5 [unknownCompartment3] => 2 ADP [cytoplasm]
   Genes: SAMN02745208_01696

1279. ATP:AMP phosphotransferase (reversible)
   2 ADP [cytoplasm] + 0.0170683 prot-A0A8B4BUX5 [unknownCompartment3] => AMP [cytoplasm] + ATP [cytoplasm]
   Genes: SAMN02745208_01696

1280. ATP:nucleoside-diphosphate phosphatransferase
   ATP [cytoplasm] + GDP [cytoplasm] + 0.0022133 prot-A0A8B4BQQ2 [unknownCompartment3] => ADP [cytoplasm] + GTP [cytoplasm]
   Genes: SAMN02745208_00336

1281. ATP:nucleoside-diphosphate phosphatransferase (reversible)
   ADP [cytoplasm] + GTP [cytoplasm] + 0.0934154 prot-A0A8B4BQQ2 [unknownCompartment3] => ATP [cytoplasm] + GDP [cytoplasm]
   Genes: SAMN02745208_00336

1282. ATP:(d)GMP phosphotransferase (reversible)
   ADP [cytoplasm] + GDP [cytoplasm] + 0.00435074 prot-A0A8B4BVN9 [unknownCompartment3] => ATP [cytoplasm] + GMP [cytoplasm]
   Genes: SAMN02745208_02225

1283. ATP:GTP 3-pyrophosphotransferase
   ATP [cytoplasm] + GTP [cytoplasm] + 0.184 prot-A0A8B4BT95 [unknownCompartment3] => AMP [cytoplasm] + Guanosine-5-triphosphate-3-diphosphate [cytoplasm]
   Genes: SAMN02745208_01260

1284. ADPribose ribophosphohydrolase
   ADPribose [cytoplasm] + H2O [cytoplasm] + 0.0484354 prot-A0A8B4BUZ3 [unknownCompartment3] => AMP [cytoplasm] + Ribose-5-phosphate [cytoplasm]
   Genes: SAMN02745208_01408

1285. XTP pyrophosphohydrolase
   H2O [cytoplasm] + XTP [cytoplasm] + 0.00595804 prot-A0A8B4BW58 [unknownCompartment3] => PPi [cytoplasm] + XMP [cytoplasm]
   Genes: SAMN02745208_01592

1286. 2,3-Cyclic AMP 3-nucleotidohydrolase
   2-3-Cyclic-AMP [cytoplasm] + H2O [cytoplasm] + 0.164093 prot-A0A8B4BVI2 [unknownCompartment3] => 3-AMP [cytoplasm]
   Genes: SAMN02745208_01915

1287. adenosine 3'-phosphate phosphohydrolase
   3-AMP [cytoplasm] + H2O [cytoplasm] + 1.07407 prot-A0A8B4BVI2 [unknownCompartment3] => Adenosine [cytoplasm] + Phosphate [cytoplasm]
   Genes: SAMN02745208_01915

1288. adenosine 3'-phosphate phosphohydrolase
   3-AMP [cytoplasm] + H2O [cytoplasm] + 1.54197 prot-A0A8B4BX33 [unknownCompartment3] => Adenosine [cytoplasm] + Phosphate [cytoplasm]
   Genes: SAMN02745208_02336

1289. 2,3-Cyclic AMP 3-nucleotidohydrolase
   2-3-Cyclic-AMP [cytoplasm] + H2O [cytoplasm] + 0.235579 prot-A0A8B4BX33 [unknownCompartment3] => 3-AMP [cytoplasm]
   Genes: SAMN02745208_02336

1290. 2,3-Cyclic GMP 3-nucleotidohydrolase
   2-3-Cyclic-GMP [cytoplasm] + H2O [cytoplasm] + 0.164093 prot-A0A8B4BVI2 [unknownCompartment3] => 3-GMP [cytoplasm]
   Genes: SAMN02745208_01915

1291. Guanosine 3'-phosphate phosphohydrolase
   3-GMP [cytoplasm] + H2O [cytoplasm] + 1.07407 prot-A0A8B4BVI2 [unknownCompartment3] => Guanosine [cytoplasm] + Phosphate [cytoplasm]
   Genes: SAMN02745208_01915

1292. Guanosine 3'-phosphate phosphohydrolase
   3-GMP [cytoplasm] + H2O [cytoplasm] + 1.54197 prot-A0A8B4BX33 [unknownCompartment3] => Guanosine [cytoplasm] + Phosphate [cytoplasm]
   Genes: SAMN02745208_02336

1293. 2,3-Cyclic GMP 3-nucleotidohydrolase
   2-3-Cyclic-GMP [cytoplasm] + H2O [cytoplasm] + 0.235579 prot-A0A8B4BX33 [unknownCompartment3] => 3-GMP [cytoplasm]
   Genes: SAMN02745208_02336

1294. ATP:nucleoside-diphosphate phosphatransferase
   ATP [cytoplasm] + UDP [cytoplasm] + 0.0022133 prot-A0A8B4BQQ2 [unknownCompartment3] => ADP [cytoplasm] + UTP [cytoplasm]
   Genes: SAMN02745208_00336

1295. ATP:UMP phosphotransferase (reversible)
   ADP [cytoplasm] + UDP [cytoplasm] + 0.013303 prot-A0A8B4BS82 [unknownCompartment3] => ATP [cytoplasm] + UMP [cytoplasm]
   Genes: SAMN02745208_00101

1296. ATP:CMP phosphotransferase
   ATP [cytoplasm] + CMP [cytoplasm] + 0.0693851 prot-A0A8B4BT32 [unknownCompartment3] => ADP [cytoplasm] + CDP [cytoplasm]
   Genes: SAMN02745208_00350

1297. 2,3-Cyclic UMP 3-nucleotidohydrolase
   2-3-Cyclic-UMP [cytoplasm] + H2O [cytoplasm] + 0.164093 prot-A0A8B4BVI2 [unknownCompartment3] => 3-UMP [cytoplasm]
   Genes: SAMN02745208_01915

1298. Uridine 3'-monophosphate phosphohydrolase
   3-UMP [cytoplasm] + H2O [cytoplasm] + 1.07407 prot-A0A8B4BVI2 [unknownCompartment3] => Phosphate [cytoplasm] + Uridine [cytoplasm]
   Genes: SAMN02745208_01915

1299. Uridine 3'-monophosphate phosphohydrolase
   3-UMP [cytoplasm] + H2O [cytoplasm] + 1.54197 prot-A0A8B4BX33 [unknownCompartment3] => Phosphate [cytoplasm] + Uridine [cytoplasm]
   Genes: SAMN02745208_02336

1300. 2,3-Cyclic UMP 3-nucleotidohydrolase
   2-3-Cyclic-UMP [cytoplasm] + H2O [cytoplasm] + 0.235579 prot-A0A8B4BX33 [unknownCompartment3] => 3-UMP [cytoplasm]
   Genes: SAMN02745208_02336

1301. 2,3-Cyclic CMP 3-nucleotidohydrolase
   2-3-Cyclic-CMP [cytoplasm] + H2O [cytoplasm] + 0.164093 prot-A0A8B4BVI2 [unknownCompartment3] => 3-CMP [cytoplasm]
   Genes: SAMN02745208_01915

1302. adenosine 3'-phosphate phosphohydrolase
   3-CMP [cytoplasm] + H2O [cytoplasm] + 1.07407 prot-A0A8B4BVI2 [unknownCompartment3] => Cytidine [cytoplasm] + Phosphate [cytoplasm]
   Genes: SAMN02745208_01915

1303. adenosine 3'-phosphate phosphohydrolase
   3-CMP [cytoplasm] + H2O [cytoplasm] + 1.54197 prot-A0A8B4BX33 [unknownCompartment3] => Cytidine [cytoplasm] + Phosphate [cytoplasm]
   Genes: SAMN02745208_02336

1304. 2,3-Cyclic CMP 3-nucleotidohydrolase
   2-3-Cyclic-CMP [cytoplasm] + H2O [cytoplasm] + 0.235579 prot-A0A8B4BX33 [unknownCompartment3] => 3-CMP [cytoplasm]
   Genes: SAMN02745208_02336

1305. p-cumic alcohol:NAD+ oxidoreductase
   Betaine-aldehyde [cytoplasm] + H2O [cytoplasm] + NAD [cytoplasm] + 0.00651872 prot-A0A8B4BTY1 [unknownCompartment3] => BET [cytoplasm] + 2 H+ [cytoplasm] + NADH [cytoplasm]
   Genes: SAMN02745208_00509

1306. p-cumic alcohol:NAD+ oxidoreductase
   Betaine-aldehyde [cytoplasm] + H2O [cytoplasm] + NAD [cytoplasm] + 0.0529438 prot-A0A8B4BWS1 [unknownCompartment3] => BET [cytoplasm] + 2 H+ [cytoplasm] + NADH [cytoplasm]
   Genes: SAMN02745208_02379

1307. Imidazole acetaldehyde:NAD+ oxidoreductase
   H2O [cytoplasm] + Imidazole-acetaldehyde [cytoplasm] + NAD [cytoplasm] + 0.0608854 prot-A0A8B4BWS1 [unknownCompartment3] => 4-Imidazoleacetate [cytoplasm] + H+ [cytoplasm] + NADH [cytoplasm]
   Genes: SAMN02745208_02379

1308. ATP:thiamin pyrophosphotransferase
   ATP [cytoplasm] + Thiamin [cytoplasm] + 100.161 prot-A0A8B4BWU2 [unknownCompartment3] => AMP [cytoplasm] + TPP [cytoplasm]
   Genes: SAMN02745208_02214

1309. Thiamin hydrolase
   H2O [cytoplasm] + Thiamin [cytoplasm] + 1.8216 prot-A0A8B4BWR8 [unknownCompartment3] => 4-Methyl-5-2-hydroxyethyl-thiazole [cytoplasm] + H+ [cytoplasm] + Toxopyrimidine [cytoplasm]
   Genes: SAMN02745208_02182

1310. ATP:4-methyl-5-(2-hydroxyethyl)-thiazole 2-phosphotransferase
   4-Methyl-5-2-hydroxyethyl-thiazole [cytoplasm] + ATP [cytoplasm] + 1.87883 prot-A0A8B4BXU3 [unknownCompartment3] => 4-Methyl-5-2-phosphoethyl-thiazole [cytoplasm] + ADP [cytoplasm]
   Genes: SAMN02745208_02969

1311. 2-Methyl-4-amino-5-hydroxymethylpyrimidine-diphosphate:4-methyl-5-
   4-Amino-2-methyl-5-diphosphomethylpyrimidine [cytoplasm] + 4-Methyl-5-2-phosphoethyl-thiazole [cytoplasm] + H+ [cytoplasm] + 16.338 prot-A0A8B4BY50 [unknownCompartment3] => PPi [cytoplasm] + Thiamine-phosphate [cytoplasm]
   Genes: SAMN02745208_02967

1312. ATP:4-amino-5-hydroxymethyl-2-methylpyrimidine 5-phosphotransferase
   ATP [cytoplasm] + Toxopyrimidine [cytoplasm] + 18.345 prot-A0A8B4BYH5 [unknownCompartment3] => 4-Amino-5-phosphomethyl-2-methylpyrimidine [cytoplasm] + ADP [cytoplasm]
   Genes: SAMN02745208_02968

1313. ATP:4-amino-2-methyl-5-phosphomethylpyrimidine phosphotransferase
   4-Amino-5-phosphomethyl-2-methylpyrimidine [cytoplasm] + ATP [cytoplasm] + 112.69 prot-A0A8B4BYH5 [unknownCompartment3] => 4-Amino-2-methyl-5-diphosphomethylpyrimidine [cytoplasm] + ADP [cytoplasm]
   Genes: SAMN02745208_02968

1314. thiamine phosphate synthase;thiamine-phosphate diphosphorylase
   2-(2-Carboxy-4-methylthiazol-5-yl)ethyl-phosphate [cytoplasm] + 4-Amino-2-methyl-5-diphosphomethylpyrimidine [cytoplasm] + H+ [cytoplasm] + 0.992438 prot-A0A8B4BY50 [unknownCompartment3] => CO2 [cytoplasm] + PPi [cytoplasm] + Thiamine-phosphate [cytoplasm]
   Genes: SAMN02745208_02967

1315. aminopyrimidine aminohydrolase;aminomethylpyrimidine amidohydrolase;thiaminase II (reversible)
   NH3 [cytoplasm] + Toxopyrimidine [cytoplasm] + 1.8216 prot-A0A8B4BWR8 [unknownCompartment3] => 4-Amino-5-aminomethyl-2-methylpyrimidine [cytoplasm] + H2O [cytoplasm]
   Genes: SAMN02745208_02182

1316. aminopyrimidine aminohydrolase;aminomethylpyrimidine amidohydrolase;thiaminase II
   4-Amino-5-aminomethyl-2-methylpyrimidine [cytoplasm] + H2O [cytoplasm] + 2932.78 prot-A0A8B4BWR8 [unknownCompartment3] => NH3 [cytoplasm] + Toxopyrimidine [cytoplasm]
   Genes: SAMN02745208_02182

1317. GTP 7,8-8,9-dihydrolase (pyrophosphate-forming)
   GTP [cytoplasm] + 3 H2O [cytoplasm] + 0.0280787 prot-A0A8B4BWN7 [unknownCompartment3] => 2-5-Diamino-6-(5-phosphoribosylamino)-4-pyrimidineone [cytoplasm] + Formate [cytoplasm] + PPi [cytoplasm]
   Genes: SAMN02745208_01806

1318. 2,5-Diamino-6-hydroxy-4-(5-phosphoribosylamino)-pyrimidine
   2-5-Diamino-6-(5-phosphoribosylamino)-4-pyrimidineone [cytoplasm] + H2O [cytoplasm] + 0.231424 prot-A0A8B4BVX4 [unknownCompartment3] => 5-Amino-6-5-phosphoribosylaminouracil [cytoplasm] + NH3 [cytoplasm]
   Genes: SAMN02745208_01808

1319. 5-amino-6-(5-phosphoribitylamino)uracil:NADP+ 1-oxidoreductase (reversible)
   5-Amino-6-5-phosphoribosylaminouracil [cytoplasm] + H+ [cytoplasm] + NADPH [cytoplasm] + 0.231424 prot-A0A8B4BVX4 [unknownCompartment3] => 5-Amino-6-5-phosphoribitylaminouracil [cytoplasm] + NADP [cytoplasm]
   Genes: SAMN02745208_01808

1320. 5-amino-6-(5-phosphoribitylamino)uracil:NADP+ 1-oxidoreductase
   5-Amino-6-5-phosphoribitylaminouracil [cytoplasm] + NADP [cytoplasm] + 0.208258 prot-A0A8B4BVX4 [unknownCompartment3] => 5-Amino-6-5-phosphoribosylaminouracil [cytoplasm] + H+ [cytoplasm] + NADPH [cytoplasm]
   Genes: SAMN02745208_01808

1321. R0522
   5-Amino-6-5-phosphoribitylaminouracil [cytoplasm] + H2O [cytoplasm] + 3.01012 prot-A0A8B4BSS1 [unknownCompartment3] => 4-1-D-Ribitylamino-5-aminouracil [cytoplasm] + Phosphate [cytoplasm]
   Genes: SAMN02745208_00484

1322. O-Phospho-4-hydroxy-L-threonine phospho-lyase (adding water)
   4-(Phosphonooxy)-L-Threonine [cytoplasm] + H2O [cytoplasm] + 0.00255474 prot-A0A8B4BSW4 [unknownCompartment3] => 4-Hydroxy-L-Threonine [cytoplasm] + Phosphate [cytoplasm]
   Genes: SAMN02745208_01355

1323. ATP:NAD+ 2-phosphotransferase
   ATP [cytoplasm] + NAD [cytoplasm] + 0.0208452 prot-A0A8B4BTP0 [unknownCompartment3] => ADP [cytoplasm] + NADP [cytoplasm]
   Genes: SAMN02745208_00844

1324. GTP 7,8-8,9-dihydrolase
   GTP [cytoplasm] + H2O [cytoplasm] + 174.751 prot-A0A8B4BTN5 [unknownCompartment3] => 7-8-Dihydroneopterin-3-triphosphate [cytoplasm] + Formate [cytoplasm]
   Genes: SAMN02745208_00621

1325. GTP 7,8-8,9-dihydrolase
   GTP [cytoplasm] + H2O [cytoplasm] + 174.751 prot-A0A8B4BTN5 [unknownCompartment3] => Formamidopyrimidine-nucleoside-triphosphate [cytoplasm]
   Genes: SAMN02745208_00621

1326. ATP:cobinamide Cobeta-adenosyltransferase
   ATP [cytoplasm] + Cobinamide [cytoplasm] + H+ [cytoplasm] + 0.0189871 prot-A0A8B4C0L9 [unknownCompartment3] => Adenosyl-cobinamide [cytoplasm] + Triphosphate [cytoplasm]
   Genes: SAMN02745208_02801

1327. R0608
   H2O [cytoplasm] + PPi [cytoplasm] + 0.00149165 prot-A0A8B4BRY1 [unknownCompartment3] => 2 Phosphate [cytoplasm]
   Genes: SAMN02745208_01069

1328. R0608
   H2O [cytoplasm] + PPi [cytoplasm] + 0.00107728 prot-A0A8B4BT00 [unknownCompartment3] => 2 Phosphate [cytoplasm]
   Genes: SAMN02745208_00565

1329. ferroxidase
   4 Fe2+ [cytoplasm] + 4 H+ [cytoplasm] + O2 [cytoplasm] + 3.76918 prot-A0A8B4BR00 [unknownCompartment3] => 4 Fe3+ [cytoplasm] + 2 H2O [cytoplasm]
   Genes: SAMN02745208_00789

1330. NADP-dependent formate dehydrogenase (reversible)
   CO2 [cytoplasm] + H+ [cytoplasm] + NADPH [cytoplasm] + 0.317533 prot-A0A8B4BUM6 [unknownCompartment3] => Formate [cytoplasm] + NADP [cytoplasm]
   Genes: SAMN02745208_01810

1331. 5-oxoprolinase;5-oxo-L-prolinase
   5-Oxoproline [cytoplasm] + ATP [cytoplasm] + 2 H2O [cytoplasm] + 64.9668 prot-A0A8B4BSE4 [unknownCompartment3] => ADP [cytoplasm] + L-Glutamate [cytoplasm] + Phosphate [cytoplasm]
   Genes: SAMN02745208_01184

1332. alpha-ketoglutarate semialdehyde dehydrogenase;2,5-dioxovalerate dehydrogenase;2,5-dioxopentanoate dehydrogenase;alpha-ketoglutaric semialdehyde dehydrogenase
   2-5-Dioxopentanoate [cytoplasm] + H2O [cytoplasm] + NADP [cytoplasm] + 0.0741751 prot-A0A8B4BWS1 [unknownCompartment3] => 2-Oxoglutarate [cytoplasm] + H+ [cytoplasm] + NADPH [cytoplasm]
   Genes: SAMN02745208_02379

1333. guanosine-3',5'-bis(diphosphate) 3'-diphosphatase
   Guanosine-3-diphosphate-5-diphosphate [cytoplasm] + H2O [cytoplasm] + 7.78935 prot-A0A8B4BT95 [unknownCompartment3] => GDP [cytoplasm] + PPi [cytoplasm]
   Genes: SAMN02745208_01260

1334. 3-phospho-L-serine phosphatase;3-phosphoserine phosphatase;L-3-phosphoserine phosphatase
   H2O [cytoplasm] + O-Phospho-L-serine [cytoplasm] + 65.2503 prot-A0A8B4BQC0 [unknownCompartment3] => L-Serine [cytoplasm] + Phosphate [cytoplasm]
   Genes: SAMN02745208_00215

1335. 3-phospho-L-serine phosphatase;3-phosphoserine phosphatase;L-3-phosphoserine phosphatase
   H2O [cytoplasm] + O-Phospho-L-serine [cytoplasm] + 33.837 prot-A0A8B4BYU1 [unknownCompartment3] => L-Serine [cytoplasm] + Phosphate [cytoplasm]
   Genes: SAMN02745208_02627

1336. 3-phospho-L-serine phosphatase;3-phosphoserine phosphatase;L-3-phosphoserine phosphatase
   H2O [cytoplasm] + O-Phospho-L-serine [cytoplasm] + 59.388 prot-A0A8B4BX58 [unknownCompartment3] => L-Serine [cytoplasm] + Phosphate [cytoplasm]
   Genes: SAMN02745208_02623

1337. RXN-14189
   H2O2 [cytoplasm] + Methanol [cytoplasm] + 5.61563e-06 prot-A0A8B4BWY9 [unknownCompartment3] => Formaldehyde [cytoplasm] + 2 H2O [cytoplasm]
   Genes: SAMN02745208_02754

1338. sarcosine oxidase
   H2O [cytoplasm] + O2 [cytoplasm] + Sarcosine [cytoplasm] + 0.113674 prot-A0A8B4BW05 [unknownCompartment3] => Formaldehyde [cytoplasm] + Glycine [cytoplasm] + H2O2 [cytoplasm]
   Genes: SAMN02745208_02377

1339. 3-aminopropanal dehydrogenase
   3-Aminopropanal [cytoplasm] + H2O [cytoplasm] + NAD [cytoplasm] + 0.243624 prot-A0A8B4BTY1 [unknownCompartment3] => H+ [cytoplasm] + NADH [cytoplasm] + beta-Alanine [cytoplasm]
   Genes: SAMN02745208_00509

1340. biotin-ATP ligase
   ATP [cytoplasm] + Biotin [cytoplasm] + 2.22617e-05 prot-A0A8B4BSC3 [unknownCompartment3] => Biotinyl-5 [cytoplasm] + PPi [cytoplasm]
   Genes: SAMN02745208_00311

1341. 5'-methylthioadenosine nucleosidase;MTA nucleosidase
   5-Methylthioadenosine [cytoplasm] + H2O [cytoplasm] + 0.338625 prot-A0A8B4BRX7 [unknownCompartment3] => 5-Methylthio-D-ribose [cytoplasm] + Adenine [cytoplasm]
   Genes: SAMN02745208_00806

1342. (S)-3-hydroxyacyl-CoA:NAD+ oxidoreductase;3S-hydroxyacyl-CoA dehydrogenase;Hydroxyacyl-coenzyme A dehydrogenase, mitochondrial;3-hydroxyacyl-CoA dehydrogenase;3-hydroxyacyl-CoA dehydrogenase type-2
   (3S)-3-Hydroxyacyl-CoA [cytoplasm] + NAD [cytoplasm] + 0.000194335 prot-A0A8B4BW45 [unknownCompartment3] => 3-Oxoacyl-CoA [cytoplasm] + H+ [cytoplasm] + NADH [cytoplasm]
   Genes: SAMN02745208_02428

1343. (S)-3-hydroxyacyl-CoA:NAD+ oxidoreductase;3S-hydroxyacyl-CoA dehydrogenase;Hydroxyacyl-coenzyme A dehydrogenase, mitochondrial;3-hydroxyacyl-CoA dehydrogenase;3-hydroxyacyl-CoA dehydrogenase type-2
   (3S)-3-Hydroxyacyl-CoA [cytoplasm] + NAD [cytoplasm] + 0.000532723 prot-A0A8B4BV79 [unknownCompartment3] => 3-Oxoacyl-CoA [cytoplasm] + H+ [cytoplasm] + NADH [cytoplasm]
   Genes: SAMN02745208_01977

1344. pyridoxal kinase;pyridoxamine kinase
   ATP [cytoplasm] + Pyridoxamine [cytoplasm] + 0.0643679 prot-A0A8B4BVI3 [unknownCompartment3] => ADP [cytoplasm] + Pyridoxamine-phosphate [cytoplasm]
   Genes: SAMN02745208_02072

1345. 4-nitrophenyl phosphate phosphatase;nitrophenyl phosphatase
   4-Nitrophenyl-phosphate [cytoplasm] + H2O [cytoplasm] + 0.0720087 prot-A0A8B4BVQ1 [unknownCompartment3] => 4-Nitrophenol [cytoplasm] + Phosphate [cytoplasm]
   Genes: SAMN02745208_01996

1346. indoleacetamide hydrolase;indole-3-acetamide amidohydrolase;indole-3-acetamide amidase
   H2O [cytoplasm] + Indole-3-acetamide [cytoplasm] + 0.00141002 prot-A0A8B4BS83 [unknownCompartment3] => Indole-3-acetate [cytoplasm] + NH3 [cytoplasm]
   Genes: SAMN02745208_00898

1347. indoleacetamide hydrolase;indole-3-acetamide amidohydrolase;indole-3-acetamide amidase
   H2O [cytoplasm] + Indole-3-acetamide [cytoplasm] + 0.0020647 prot-A0A8B4BWF5 [unknownCompartment3] => Indole-3-acetate [cytoplasm] + NH3 [cytoplasm]
   Genes: SAMN02745208_01362

1348. indoleacetamide hydrolase;indole-3-acetamide amidohydrolase;indole-3-acetamide amidase
   H2O [cytoplasm] + Indole-3-acetamide [cytoplasm] + 0.00124195 prot-A0A8B4BTR4 [unknownCompartment3] => Indole-3-acetate [cytoplasm] + NH3 [cytoplasm]
   Genes: SAMN02745208_00438

1349. guanidinobutyramidase
   4-Guanidinobutanamide [cytoplasm] + H2O [cytoplasm] + 0.00141002 prot-A0A8B4BS83 [unknownCompartment3] => 4-Guanidinobutanoate [cytoplasm] + NH3 [cytoplasm]
   Genes: SAMN02745208_00898

1350. guanidinobutyramidase
   4-Guanidinobutanamide [cytoplasm] + H2O [cytoplasm] + 0.0020647 prot-A0A8B4BWF5 [unknownCompartment3] => 4-Guanidinobutanoate [cytoplasm] + NH3 [cytoplasm]
   Genes: SAMN02745208_01362

1351. guanidinobutyramidase
   4-Guanidinobutanamide [cytoplasm] + H2O [cytoplasm] + 0.00124195 prot-A0A8B4BTR4 [unknownCompartment3] => 4-Guanidinobutanoate [cytoplasm] + NH3 [cytoplasm]
   Genes: SAMN02745208_00438

1352. deoxyinosine triphosphate pyrophosphatase
   H2O [cytoplasm] + dITP [cytoplasm] + 0.0394466 prot-A0A8B4BW58 [unknownCompartment3] => PPi [cytoplasm] + dIMP [cytoplasm]
   Genes: SAMN02745208_01592

1353. selenophosphate synthetase;selenide, water dikinase
   ATP [cytoplasm] + H2O [cytoplasm] + Hydrogen-selenide [cytoplasm] + 6.2214 prot-A0A8B4BVQ9 [unknownCompartment3] => AMP [cytoplasm] + Phosphate [cytoplasm] + Selenophosphoric-acid [cytoplasm]
   Genes: SAMN02745208_02255

1354. CoB-CoM heterodisulfide reductase
   CoM-S-S-CoB [cytoplasm] + Dihydromethanophenazine [cytoplasm] + 0.197196 prot-A0A8B4BYC5 [unknownCompartment3] => Coenzyme-B [cytoplasm] + Coenzyme-M [cytoplasm] + Methanophenazine [cytoplasm]
   Genes: SAMN02745208_01988

1355. 3,4-dihydroxyphenylglycolaldehyde reductase
   3-4-Dihydroxymandelaldehyde [cytoplasm] + H+ [cytoplasm] + NADH [cytoplasm] + 0.00616157 prot-A0A8B4BVZ3 [unknownCompartment3] => 3-4-Dihydroxyphenylethyleneglycol [cytoplasm] + NAD [cytoplasm]
   Genes: SAMN02745208_01201

1356. 3,4-dihydroxyphenylglycolaldehyde reductase
   3-4-Dihydroxymandelaldehyde [cytoplasm] + H+ [cytoplasm] + NADH [cytoplasm] + 0.00706848 prot-A0A8B4BWX8 [unknownCompartment3] => 3-4-Dihydroxyphenylethyleneglycol [cytoplasm] + NAD [cytoplasm]
   Genes: SAMN02745208_02746

1357. 3,4-dihydroxyphenylglycolaldehyde reductase
   3-4-Dihydroxymandelaldehyde [cytoplasm] + H+ [cytoplasm] + NADH [cytoplasm] + 0.0161249 prot-A0A8B4BUT8 [unknownCompartment3] => 3-4-Dihydroxyphenylethyleneglycol [cytoplasm] + NAD [cytoplasm]
   Genes: SAMN02745208_01345

1358. 5-hydroxyindole acetaldehyde dehydrogenase
   5-Hydroxyindoleacetaldehyde [cytoplasm] + H2O [cytoplasm] + NAD [cytoplasm] + 0.00749653 prot-A0A8B4BTY1 [unknownCompartment3] => 5-Hydroxyindoleacetate [cytoplasm] + H+ [cytoplasm] + NADH [cytoplasm]
   Genes: SAMN02745208_00509

1359. uroporphyrinogen-I decarboxylase;uroporphyrinogen I decarboxylase;uroporphyrinogen decarboxylase
   Uroporphyrinogen-I [cytoplasm] + 88.134 prot-A0A8B4BRP6 [unknownCompartment3] => 4 CO2 [cytoplasm] + Coproporphyrinogen-I [cytoplasm]
   Genes: SAMN02745208_00517

1360. 4-acetamidobutanal dehydrogenase
   H2O [cytoplasm] + N4-Acetylaminobutanal [cytoplasm] + NAD [cytoplasm] + 0.00749653 prot-A0A8B4BTY1 [unknownCompartment3] => 4-Acetamidobutanoate [cytoplasm] + H+ [cytoplasm] + NADH [cytoplasm]
   Genes: SAMN02745208_00509

1361. arbutin 6-phosphate glucohydrolase;arbutin-6-phosphate glucohydrolase
   Arbutin-6-phosphate [cytoplasm] + H2O [cytoplasm] + 0.0786097 prot-A0A8B4BZH3 [unknownCompartment3] => Hydroquinone [cytoplasm] + beta-D-Glucose-6-phosphate [cytoplasm]
   Genes: SAMN02745208_03040

1362. salicin 6-phosphate glucohydrolase
   H2O [cytoplasm] + Salicin-6-phosphate [cytoplasm] + 0.0786097 prot-A0A8B4BZH3 [unknownCompartment3] => Salicyl-alcohol [cytoplasm] + beta-D-Glucose-6-phosphate [cytoplasm]
   Genes: SAMN02745208_03040

1363. 5-dehydro-2-deoxyphosphogluconate aldolase;2-deoxy-5-keto-D-gluconate 6-phosphate aldolase
   2-Deoxy-5-keto-D-gluconic-acid-6-phosphate [cytoplasm] + 0.175914 prot-A0A8B4BYP2 [unknownCompartment3] => 3-Oxopropanoate [cytoplasm] + Glycerone-phosphate [cytoplasm]
   Genes: SAMN02745208_02692

1364. amidase;acrylamide amidase
   Acrylamide [cytoplasm] + H2O [cytoplasm] + 0.0305272 prot-A0A8B4BS83 [unknownCompartment3] => Acrylic-acid [cytoplasm] + NH3 [cytoplasm]
   Genes: SAMN02745208_00898

1365. amidase;acrylamide amidase
   Acrylamide [cytoplasm] + H2O [cytoplasm] + 0.0447011 prot-A0A8B4BWF5 [unknownCompartment3] => Acrylic-acid [cytoplasm] + NH3 [cytoplasm]
   Genes: SAMN02745208_01362

1366. amidase;acrylamide amidase
   Acrylamide [cytoplasm] + H2O [cytoplasm] + 0.0268885 prot-A0A8B4BTR4 [unknownCompartment3] => Acrylic-acid [cytoplasm] + NH3 [cytoplasm]
   Genes: SAMN02745208_00438

1367. 2-hydroxycyclohexanecarboxyl-CoA dehydrogenase
   2-Hydroxycyclohexane-1-carboxyl-CoA [cytoplasm] + NAD [cytoplasm] + 0.582086 prot-A0A8B4BV02 [unknownCompartment3] => 2-Ketocyclohexane-1-carboxyl-CoA [cytoplasm] + H+ [cytoplasm] + NADH [cytoplasm]
   Genes: SAMN02745208_01418

1368. trichloroethanol:NAD+ oxidoreductase
   Chloral-hydrate [cytoplasm] + H+ [cytoplasm] + NADH [cytoplasm] + 0.00616157 prot-A0A8B4BVZ3 [unknownCompartment3] => H2O [cytoplasm] + NAD [cytoplasm] + Trichloroethanol [cytoplasm]
   Genes: SAMN02745208_01201

1369. trichloroethanol:NAD+ oxidoreductase
   Chloral-hydrate [cytoplasm] + H+ [cytoplasm] + NADH [cytoplasm] + 0.00706848 prot-A0A8B4BWX8 [unknownCompartment3] => H2O [cytoplasm] + NAD [cytoplasm] + Trichloroethanol [cytoplasm]
   Genes: SAMN02745208_02746

1370. lipoate adenylyl transferase;lipoate-protein ligase;lipoate-ATP adenylate transferase
   ATP [cytoplasm] + Lipoate [cytoplasm] + 78.4524 prot-A0A8B4BRJ4 [unknownCompartment3] => Lipoyl-AMP [cytoplasm] + PPi [cytoplasm]
   Genes: SAMN02745208_00505

1371. R08087
   (R)-(+)-Citronellal [cytoplasm] + H2O [cytoplasm] + NAD [cytoplasm] + 1.64485 prot-A0A8B4BT49 [unknownCompartment3] => Citronellate [cytoplasm] + H+ [cytoplasm] + NADH [cytoplasm]
   Genes: SAMN02745208_00439

1372. R08096
   (S)-(-)-Citronellal [cytoplasm] + H2O [cytoplasm] + NAD [cytoplasm] + 1.64485 prot-A0A8B4BT49 [unknownCompartment3] => Citronellate [cytoplasm] + H+ [cytoplasm] + NADH [cytoplasm]
   Genes: SAMN02745208_00439

1373. 5'-deoxy-5-fluorocytidine aminohydrolase
   5--Deoxy-5-fluorocytidine [cytoplasm] + H2O [cytoplasm] + 0.829051 prot-A0A8B4BV52 [unknownCompartment3] => Doxifluridine [cytoplasm] + NH3 [cytoplasm]
   Genes: SAMN02745208_01173

1374. alcophosphamide:NAD+ oxidoreductase
   Aldophosphamide [cytoplasm] + H+ [cytoplasm] + NADH [cytoplasm] + 0.00616157 prot-A0A8B4BVZ3 [unknownCompartment3] => Alcophosphamide [cytoplasm] + NAD [cytoplasm]
   Genes: SAMN02745208_01201

1375. alcophosphamide:NAD+ oxidoreductase
   Aldophosphamide [cytoplasm] + H+ [cytoplasm] + NADH [cytoplasm] + 0.00706848 prot-A0A8B4BWX8 [unknownCompartment3] => Alcophosphamide [cytoplasm] + NAD [cytoplasm]
   Genes: SAMN02745208_02746

1376. 2-phenyl-1,3-propanediol monocarbamate:NAD+ oxidoreductase
   2-Phenyl-1-3-propanediol-monocarbamate [cytoplasm] + NAD [cytoplasm] + 0.00210939 prot-A0A8B4BVZ3 [unknownCompartment3] => 3-Carbamoyl-2-phenylpropionaldehyde [cytoplasm] + H+ [cytoplasm] + NADH [cytoplasm]
   Genes: SAMN02745208_01201

1377. 2-phenyl-1,3-propanediol monocarbamate:NAD+ oxidoreductase
   2-Phenyl-1-3-propanediol-monocarbamate [cytoplasm] + NAD [cytoplasm] + 0.00241987 prot-A0A8B4BWX8 [unknownCompartment3] => 3-Carbamoyl-2-phenylpropionaldehyde [cytoplasm] + H+ [cytoplasm] + NADH [cytoplasm]
   Genes: SAMN02745208_02746

1378. 4-hydroxy-5-phenyltetrahydro-1,3-oxazin-2-one:NAD+ oxidoreductase
   4-Hydroxy-5-phenyltetrahydro-1-3-oxazin-2-one [cytoplasm] + NAD [cytoplasm] + 0.00210939 prot-A0A8B4BVZ3 [unknownCompartment3] => 5-Phenyl-1-3-oxazinane-2-4-dione [cytoplasm] + H+ [cytoplasm] + NADH [cytoplasm]
   Genes: SAMN02745208_01201

1379. 4-hydroxy-5-phenyltetrahydro-1,3-oxazin-2-one:NAD+ oxidoreductase
   4-Hydroxy-5-phenyltetrahydro-1-3-oxazin-2-one [cytoplasm] + NAD [cytoplasm] + 0.00241987 prot-A0A8B4BWX8 [unknownCompartment3] => 5-Phenyl-1-3-oxazinane-2-4-dione [cytoplasm] + H+ [cytoplasm] + NADH [cytoplasm]
   Genes: SAMN02745208_02746

1380. molybdopterin adenylyltransferase
   ATP [cytoplasm] + Molybdopterin [cytoplasm] + 4247.45 prot-A0A8B4BS28 [unknownCompartment3] => Adenylated-molybdopterin [cytoplasm] + PPi [cytoplasm]
   Genes: SAMN02745208_00196

1381. molybdopterin molybdotransferase
   Adenylated-molybdopterin [cytoplasm] + Molybdate [cytoplasm] + 5.04189 prot-A0A8B4BSR0 [unknownCompartment3] => AMP [cytoplasm] + H2O [cytoplasm] + Molybdoenzyme-molybdenum-cofactor [cytoplasm]
   Genes: SAMN02745208_00194

1382. 7-cyano-7-deazaguanine synthase
   7-Carboxy-7-carbaguanine [cytoplasm] + ATP [cytoplasm] + NH3 [cytoplasm] + 0.40513 prot-A0A8B4BYT7 [unknownCompartment3] => 7-Cyano-7-carbaguanine [cytoplasm] + ADP [cytoplasm] + H2O [cytoplasm] + Phosphate [cytoplasm]
   Genes: SAMN02745208_02143

1383. acyl-CoA synthetase;3-[(3aS,4S,7aS)-7a-methyl-1,5-dioxo-octahydro-1H-inden-4-yl]propanoyl:CoA ligase
   ATP [cytoplasm] + CoA [cytoplasm] + DOHNAA [cytoplasm] + 2.08181 prot-A0A8B4BW49 [unknownCompartment3] => AMP [cytoplasm] + HIP-CoA [cytoplasm] + PPi [cytoplasm]
   Genes: SAMN02745208_01582

1384. 3-methylmercaptopropionyl-CoA ligase
   3-(Methylthio)propanoate [cytoplasm] + ATP [cytoplasm] + CoA [cytoplasm] + 0.383362 prot-A0A8B4BT18 [unknownCompartment3] => 3-(Methylthio)propanoyl-CoA [cytoplasm] + AMP [cytoplasm] + PPi [cytoplasm]
   Genes: SAMN02745208_00330

1385. 2-iminobutanoate deaminase
   2-Iminobutanoate [cytoplasm] + H2O [cytoplasm] + 15.3424 prot-A0A8B4BU31 [unknownCompartment3] => 2-Oxobutyrate [cytoplasm] + NH3 [cytoplasm]
   Genes: SAMN02745208_01029

1386. 2-iminopropanoate deaminase
   2-Iminopropanoate [cytoplasm] + H2O [cytoplasm] + 13.2291 prot-A0A8B4BU31 [unknownCompartment3] => NH3 [cytoplasm] + Pyruvate [cytoplasm]
   Genes: SAMN02745208_01029

1387. NAD+ phosphohydrolase
   H2O [cytoplasm] + NAD [cytoplasm] + 1.16646e-05 prot-A0A8B4BS04 [unknownCompartment3] => AMP [cytoplasm] + H+ [cytoplasm] + NMN [cytoplasm]
   Genes: SAMN02745208_01018

1388. ATP:nicotinamide-nucleotide adenylyltransferase
   ATP [cytoplasm] + H+ [cytoplasm] + NMN [cytoplasm] + 1.10788 prot-A0A8B4BRG3 [unknownCompartment3] => NAD [cytoplasm] + PPi [cytoplasm]
   Genes: SAMN02745208_00781

1389. nicotinamide-D-ribonucleotide amidohydrolase
   H+ [cytoplasm] + H2O [cytoplasm] + NMN [cytoplasm] + 3.04831 prot-A0A8B4BQ25 [unknownCompartment3] => NH3 [cytoplasm] + Nicotinate-ribonucleotide [cytoplasm]
   Genes: SAMN02745208_00059

1390. NMN 5'-nucleotidase;beta-nicotinamide D-ribonucleotide phosphohydrolase
   H+ [cytoplasm] + H2O [cytoplasm] + NMN [cytoplasm] + 0.0200242 prot-A0A8B4BX87 [unknownCompartment3] => N-Ribosylnicotinamide [cytoplasm] + Phosphate [cytoplasm]
   Genes: SAMN02745208_01989

1391. NAD+ phosphohydrolase (reversible)
   AMP [cytoplasm] + H+ [cytoplasm] + NMN [cytoplasm] + 0.0075054 prot-A0A8B4BS04 [unknownCompartment3] => H2O [cytoplasm] + NAD [cytoplasm]
   Genes: SAMN02745208_01018